N-glycan degradation in Salmonella enterica subsp enterica serovar Montevideo str 531954
Subsystem of AGORA2 Salmonella enterica subsp enterica serovar Montevideo str 531954, a genome-scale metabolic model of Salmonella enterica subsp enterica serovar Montevideo str 531954, version 2.01. It holds 8 reactions and 9 genes.

1. alpha-L-fucoside fucohydrolase (AFFH)
   alpha-L-Fucoside + Water ⇌ L-fucose + alcohol  (cytosol)
   Genes: WP_000024776.1

2. CMP-N-acetylneuraminate:alpha-N-acetylneuraminyl-2,3-beta-D-galactoside alpha-2,8-N-acetylneuraminyltransferase (ANANBGANANT)
   CMP-N-acetyl-beta-neuraminate(2-) + alpha-N-acetylneuraminosyl-(2->3)-beta-D-galactosyl-(1->4)-beta-D-glucosylceramide(1-) ⇌ CMP + GD3 + proton  (cytosol)
   Genes: SEEM954_RS28955 or WP_000348074.1

3. CMP-N-acetylneuraminate:alpha-N-acetylneuraminyl-2,3-beta-D-galactoside alpha-2,8-N-acetylneuraminyltransferase (ANANGAANT)
   alpha-N-Acetylneuraminyl-2,3-beta-D-galactosyl-R + CMP-N-acetyl-beta-neuraminate(2-) ⇌ alpha-N-Acetylneuraminyl-2,8-alpha-N-acetylneuraminyl-2,3-beta-D- galactosyl-R + CMP + proton  (cytosol)
   Genes: SEEM954_RS28955 or WP_000348074.1

4. Acylneuraminyl hydrolase (ANH)
   N-acetylneuraminate + GT1b ⇌ GQ1 + Water  (cytosol)
   Genes: SEEM954_RS24780 or WP_000871554.1

5. Acylneuraminyl hydrolase (ANMNLH)
   N-acetylneuraminate + D-galactosyl-N-acylsphingosine + proton ⇌ N-Acetylneuraminyl-Galactosylceramide + Water  (cytosol)
   Genes: SEEM954_RS24780 or WP_000871554.1

6. beta-L-galactose-1-phosphate phosphohydrolase (BGALPPH)
   D-galactopyranose 1-phosphate + Water ⇌ L-Galactose + hydrogenphosphate  (cytosol)
   Genes: WP_000830105.1

7. Dolichyl-beta-D-mannosyl-phosphate dolichylphosphohydrolase (DCLMPDOH)
   Dolichyl phosphate D-mannose, human liver homolog + 10 Water ⇌ dolichyl phosphate(2-) + 10 proton + 10 D-Mannose  (cytosol)
   Genes: WP_000595625.1

8. UDP-alpha-D-galactose:D-galactosyl-(1->4)-beta-D-glucosyl-R 3-beta-galactosyltransferase (GALGGT)
   D-Galactosyl-1,4-beta-D-glucosyl-R + UDP-D-galactose(2-) ⇌ D-Galactosyl-1,3-beta-D-galactosyl-1,4-beta-D-glucosyl-R + proton + UDP  (cytosol)
   Genes: WP_000226531.1 or SEEM954_RS36370